Cell Envelope Biosynthesis in an organism or community that the file does not name
Subsystem of AA4 (Toepfer-Lab/C7-maize-syncom), a genome-scale metabolic model of an organism or community that the file does not name. It holds 52 reactions and 38 genes.
The model file names no subsystems; reactions are grouped by the subsystem or pathway that their identifiers have in BiGG, VMH, KEGG or MetaCyc, so a group may be only a fragment of its pathway.

- (R)-3-Hydroxytetradecanoyl-[acyl-carrier protein] -> H2O + Trans-Tetradec-2-enoyl-[acyl-carrier protein] in the cytosol. 3-hydroxyacyl-[acyl-carrier-protein] dehydratase (n-C14:0) (EC 2.3.1.-, 2.3.1.85, 2.3.1.86, 4.2.1.59, 4.2.1.61), encoded by WP_010426706.1 or WP_014169427.1.
- H+ + NADH + Trans-Tetradec-2-enoyl-[acyl-carrier protein] -> Myristoyl-ACP (n-C14:0ACP) + NAD+ in the cytosol. Enoyl-[acyl-carrier-protein] reductase (NADH) (n-C14:0) (EC 2.3.1.-), encoded by WP_020882447.1.
- H2O + Myristoyl-ACP (n-C14:0ACP) -> Acyl carrier protein + H+ + Tetradecanoate (n-C14:0) in the cytosol. Fatty-acyl-ACP hydrolase (EC 3.1.2.14), encoded by WP_079231359.1.
- Acyl carrier protein + ATP + Tetradecanoate (n-C14:0) -> AMP + Myristoyl-ACP (n-C14:0ACP) + Diphosphate in the cytosol. Acyl-[acyl-carrier-protein] synthetase (n-C14:0) (EC 6.2.1.20), encoded by WP_003857954.1 or (WP_003857954.1 and WP_079231708.1).
- Acyl carrier protein + ATP + Hexadecanoate (n-C16:0) -> AMP + Palmitoyl-ACP (n-C16:0ACP) + Diphosphate in the cytosol. Acyl-[acyl-carrier-protein] synthetase  (n-C16:0) (EC 6.2.1.20), encoded by WP_003857954.1 or (WP_003857954.1 and WP_079231708.1).
- H2O + Palmitoyl-ACP (n-C16:0ACP) -> Acyl carrier protein + H+ + Hexadecanoate (n-C16:0) in the cytosol. Fatty-acyl-ACP hydrolase (EC 3.1.2.14), encoded by WP_079231359.1.
- Acyl carrier protein + ATP + Octadecenoate (n-C18:1) -> AMP + Cis-octadec-11-enoyl-[acyl-carrier protein] (n-C18:1) + Diphosphate in the cytosol. Acyl-[acyl-carrier-protein] synthetase  (n-C18:1), encoded by WP_003857954.1 or (WP_003857954.1 and WP_079231708.1).
- Acyl carrier protein + ATP + Decanoate (n-C10:0) -> AMP + Decanoyl-ACP (n-C10:0ACP) + Diphosphate in the cytosol. Acyl-[acyl-carrier-protein] synthetase  (n-C10:0) (EC 6.2.1.20), encoded by WP_003857954.1 or (WP_003857954.1 and WP_079231708.1).
- Decanoyl-ACP (n-C10:0ACP) + H2O -> Acyl carrier protein + Decanoate (n-C10:0) + H+ in the cytosol. Fatty-acyl-ACP hydrolase (EC 3.1.2.21), encoded by WP_079231359.1.
- H+ + NADPH + Trans-Tetradec-2-enoyl-[acyl-carrier protein] -> Myristoyl-ACP (n-C14:0ACP) + NADP+ in the cytosol. Enoyl-[acyl-carrier-protein] reductase (NADPH) (n-C14:0) (EC 2.3.1.86), encoded by WP_020882447.1.
- Acetoacetyl-ACP + H+ + NADPH <-> (3R)-3-Hydroxyacyl-[acyl-carrier protein] + NADP+ in the cytosol. 3-oxoacyl-[acyl-carrier-protein] reductase (n-C4:0) (EC 1.1.1.100), encoded by WP_014169575.1 or WP_014171297.1 or WP_020884521.1 or WP_192851935.1.
- (3R)-3-Hydroxyacyl-[acyl-carrier protein] -> But-2-enoyl-[acyl-carrier protein] + H2O in the cytosol. 3-hydroxyacyl-[acyl-carrier-protein] dehydratase (n-C4:0) (EC 4.2.1.58), encoded by WP_010426706.1 or WP_014169427.1.
- 2 D-Alanine + ATP <-> ADP + D-Alanyl-D-alanine + H+ + Phosphate in the cytosol. D-alanine-D-alanine ligase (reversible) (EC 6.3.2.4), encoded by WP_014168632.1 or WP_020885244.1 or WP_049023070.1.
- D-Alanyl-D-alanine + ATP + UDP-N-acetylmuramoyl-L-alanyl-D-gamma-glutamyl-meso-2,6-diaminopimelate -> ADP + H+ + Phosphate + UDP-N-acetylmuramoyl-L-alanyl-D-glutamyl-meso-2,6-diaminopimeloyl-D-alanyl-D-alanine in the cytosol. UDP-N-acetylmuramoyl-L-alanyl-D-glutamyl-meso-2,6-diaminopimeloyl-D-alanyl-D-alanine synthetase (EC 6.3.2.10), encoded by WP_049023068.1.
- Undecaprenyl phosphate + UDP-N-acetylmuramoyl-L-alanyl-D-glutamyl-meso-2,6-diaminopimeloyl-D-alanyl-D-alanine -> Undecaprenyl-diphospho-N-acetylmuramoyl-L-alanyl-D-glutamyl-meso-2,6-diaminopimeloyl-D-alanyl-D-alanine + UMP in the cytosol. Phospho-N-acetylmuramoyl-pentapeptide-transferase (meso-2,6-diaminopimelate) (EC 2.7.8.13), encoded by WP_008501985.1.
- UDP-N-acetyl-D-glucosamine + Undecaprenyl-diphospho-N-acetylmuramoyl-L-alanyl-D-glutamyl-meso-2,6-diaminopimeloyl-D-alanyl-D-alanine -> H+ + Undecaprenyl-diphospho-N-acetylmuramoyl-(N-acetylglucosamine)-L-ala-D-glu-meso-2,6-diaminopimeloyl-D-ala-D-ala + UDP in the cytosol. UDP-N-acetylglucosamine-N-acetylmuramyl-(pentapeptide)pyrophosphoryl-undecaprenol N-acetylglucosamine transferase (EC 2.4.1.227), encoded by WP_049023069.1.
- ATP [cytosol] + CoA [cytosol] + Decanoate (n-C10:0) [periplasm] + H+ [periplasm] -> AMP [cytosol] + Decanoyl-CoA (n-C10:0CoA) [cytosol] + H+ [cytosol] + Diphosphate [cytosol]. Fatty-acid-CoA ligase (decanoate transport via vectoral Co-A coupling), encoded by WP_032669980.1.
- Decanoyl-CoA (n-C10:0CoA) + H2O -> CoA + Decanoate (n-C10:0) + H+ in the cytosol. Fatty-acid-CoA thioesterase (decanoate) (EC 3.1.2.2), encoded by WP_020885200.1.
- ATP [cytosol] + CoA [cytosol] + Dodecanoate (n-C12:0) [periplasm] + H+ [periplasm] -> AMP [cytosol] + Dodecanoyl-CoA (n-C12:0CoA) [cytosol] + H+ [cytosol] + Diphosphate [cytosol]. Fatty-acid-CoA ligase (dodecanoate transport via vectoral Co-A coupling), encoded by WP_032669980.1.
- Dodecanoyl-CoA (n-C12:0CoA) + H2O -> CoA + Dodecanoate (n-C12:0) + H+ in the cytosol. Fatty-acid-CoA thioesterase (dodecanoate) (EC 3.1.2.2), encoded by WP_020885200.1.
- ATP [cytosol] + CoA [cytosol] + H+ [periplasm] + Tetradecanoate (n-C14:0) [periplasm] -> AMP [cytosol] + H+ [cytosol] + Diphosphate [cytosol] + Tetradecanoyl-CoA (n-C14:0CoA) [cytosol]. Fatty-acid-CoA ligase (tetradecanoate transport via vectoral Co-A coupling), encoded by WP_032669980.1.
- H2O + Tetradecanoyl-CoA (n-C14:0CoA) -> CoA + H+ + Tetradecanoate (n-C14:0) in the cytosol. Fatty-acid-CoA thioesterase (tetradecanoate) (EC 3.1.2.2), encoded by WP_014170435.1 or WP_020885200.1.
- ATP [cytosol] + CoA [cytosol] + H+ [periplasm] + Tetradecenoate (n-C14:1) [periplasm] -> AMP [cytosol] + H+ [cytosol] + Diphosphate [cytosol] + Tetradecenoyl-CoA (n-C14:1CoA) [cytosol]. Fatty-acid-CoA ligase (tetradecenoate transport via vectoral Co-A coupling), encoded by WP_032669980.1.
- H2O + Tetradecenoyl-CoA (n-C14:1CoA) -> CoA + H+ + Tetradecenoate (n-C14:1) in the cytosol. Fatty-acid-CoA thioesterase (tetradecenoate), encoded by WP_020885200.1.
- ATP [cytosol] + CoA [cytosol] + H+ [periplasm] + Hexadecanoate (n-C16:0) [periplasm] -> AMP [cytosol] + H+ [cytosol] + Palmitoyl-CoA (n-C16:0CoA) [cytosol] + Diphosphate [cytosol]. Fatty-acid-CoA ligase (hexadecanoate transport via vectoral Co-A coupling), encoded by WP_032669980.1.
- H2O + Palmitoyl-CoA (n-C16:0CoA) -> CoA + H+ + Hexadecanoate (n-C16:0) in the cytosol. Fatty-acid-CoA thioesterase (hexadecanoate) (EC 3.1.2.2, 3.1.2.22), encoded by WP_014170435.1 or WP_020885200.1.
- ATP [cytosol] + CoA [cytosol] + H+ [periplasm] + Hexadecenoate (n-C16:1) [periplasm] -> AMP [cytosol] + H+ [cytosol] + Hexadecenoyl-CoA (n-C16:1CoA) [cytosol] + Diphosphate [cytosol]. Fatty-acid-CoA ligase (hexadecenoate transport via vectoral Co-A coupling), encoded by WP_032669980.1.
- H2O + Hexadecenoyl-CoA (n-C16:1CoA) -> CoA + H+ + Hexadecenoate (n-C16:1) in the cytosol. Fatty-acid-CoA thioesterase (hexadecenoate), encoded by WP_014170435.1 or WP_020885200.1.
- ATP [cytosol] + CoA [cytosol] + H+ [periplasm] + Octadecanoate (n-C18:0) [periplasm] -> AMP [cytosol] + H+ [cytosol] + Diphosphate [cytosol] + Stearoyl-CoA (n-C18:0CoA) [cytosol]. Fatty-acid-CoA ligase (octadecanoate transport via vectoral Co-A coupling), encoded by WP_032669980.1.
- H2O + Stearoyl-CoA (n-C18:0CoA) -> CoA + H+ + Octadecanoate (n-C18:0) in the cytosol. Fatty-acid-CoA thioesterase (octadecanoate) (EC 3.1.2.2), encoded by WP_020885200.1.
- ATP [cytosol] + CoA [cytosol] + H+ [periplasm] + Octadecenoate (n-C18:1) [periplasm] -> AMP [cytosol] + H+ [cytosol] + Octadecenoyl-CoA (n-C18:1CoA) [cytosol] + Diphosphate [cytosol]. Fatty-acid-CoA ligase (octadecenoate transport via vectoral Co-A coupling), encoded by WP_032669980.1.
- H2O + Octadecenoyl-CoA (n-C18:1CoA) -> CoA + H+ + Octadecenoate (n-C18:1) in the cytosol. Fatty-acid-CoA thioesterase (octadecenoate), encoded by WP_020885200.1.
- ATP [cytosol] + CoA [cytosol] + H+ [periplasm] + Hexanoate (n-C6:0) [periplasm] -> AMP [cytosol] + H+ [cytosol] + Hexanoyl-CoA (n-C6:0CoA) [cytosol] + Diphosphate [cytosol]. Fatty-acid-CoA ligase (hexanoate transport via vectoral Co-A coupling), encoded by WP_032669980.1.
- H2O + Hexanoyl-CoA (n-C6:0CoA) -> CoA + H+ + Hexanoate (n-C6:0) in the cytosol. Fatty-acid-CoA thioesterase (hexanoate), encoded by WP_020885200.1.
- ATP [cytosol] + CoA [cytosol] + H+ [periplasm] + Octanoate (n-C8:0) [periplasm] -> AMP [cytosol] + H+ [cytosol] + Octanoyl-CoA (n-C8:0CoA) [cytosol] + Diphosphate [cytosol]. Fatty-acid-CoA ligase (octanoate transport via vectoral Co-A coupling), encoded by WP_032669980.1.
- H2O + Octanoyl-CoA (n-C8:0CoA) -> CoA + H+ + Octanoate (n-C8:0) in the cytosol. Fatty-acid-CoA thioesterase (octanoate), encoded by WP_020885200.1.
- Acetyl-CoA + D-Glucosamine 1-phosphate -> N-Acetyl-D-glucosamine 1-phosphate + CoA + H+ in the cytosol. Glucosamine-1-phosphate N-acetyltransferase (EC 2.3.1.157, 2.3.1.4), encoded by WP_044857049.1 or WP_079231505.1.
- N-Acetyl-D-glucosamine 1-phosphate + H+ + UTP -> Diphosphate + UDP-N-acetyl-D-glucosamine in the cytosol. UDP-N-acetylglucosamine diphosphorylase (EC 2.7.7.23), encoded by WP_044857049.1 or WP_079231505.1.
- Phosphoenolpyruvate + UDP-N-acetyl-D-glucosamine -> Phosphate + UDP-N-acetyl-3-O-(1-carboxyvinyl)-D-glucosamine in the cytosol. UDP-N-acetylglucosamine 1-carboxyvinyltransferase (EC 2.5.1.7), encoded by WP_020883531.1.
- H+ + NADPH + UDP-N-acetyl-3-O-(1-carboxyvinyl)-D-glucosamine -> NADP+ + UDP-N-acetylmuramate in the cytosol. UDP-N-acetylenolpyruvoylglucosamine reductase (EC 1.3.1.98), encoded by WP_014172099.1.
- L-Alanine + ATP + UDP-N-acetylmuramate -> ADP + H+ + Phosphate + UDP-N-acetylmuramoyl-L-alanine in the cytosol. UDP-N-acetylmuramoyl-L-alanine synthetase (EC 6.3.2.8), encoded by WP_014168630.1.
- ATP + D-Glutamate + UDP-N-acetylmuramoyl-L-alanine -> ADP + H+ + Phosphate + UDP-N-acetylmuramoyl-L-alanyl-D-glutamate in the cytosol. UDP-N-acetylmuramoyl-L-alanyl-D-glutamate synthetase (EC 6.3.2.9), encoded by WP_025205419.1.
- Meso-2,6-Diaminoheptanedioate + ATP + UDP-N-acetylmuramoyl-L-alanyl-D-glutamate -> ADP + H+ + Phosphate + UDP-N-acetylmuramoyl-L-alanyl-D-gamma-glutamyl-meso-2,6-diaminopimelate in the cytosol. UDP-N-acetylmuramoyl-L-alanyl-D-glutamyl-meso-2,6-diaminopimelate synthetase (EC 6.3.2.13), encoded by WP_049023067.1.
- D-Glucose 1-phosphate + H+ + UTP -> Diphosphate + UDPglucose in the cytosol. UTP-glucose-1-phosphate uridylyltransferase (irreversible) (EC 2.7.7.64, 2.7.7.9), encoded by WP_014170452.1 or (WP_014170452.1 and WP_020883269.1).
- D-Fructose 6-phosphate + L-Glutamine -> D-Glucosamine 6-phosphate + L-Glutamate in the cytosol. Glutamine-fructose-6-phosphate transaminase (EC 2.6.1.16), encoded by WP_079231554.1.
- D-Glucosamine 1-phosphate <-> D-Glucosamine 6-phosphate in the cytosol. Phosphoglucosamine mutase (EC 5.4.2.10), encoded by WP_014171789.1.
- D-Glutamate <-> L-Glutamate in the cytosol. Glutamate racemase (EC 5.1.1.3), encoded by WP_020883936.1.
- H2O + 1D-myo-Inositol 1-phosphate -> Myo-Inositol + Phosphate in the cytosol. Myo-inositol 1-phosphatase (EC 3.1.3.25), encoded by WP_020883019.1.
- H2O + Undecaprenyl diphosphate -> H+ + Phosphate + Undecaprenyl phosphate in the cytosol. Undecaprenyl-diphosphatase, encoded by WP_014171656.1 or WP_020884883.1 or WP_079231991.1.
- GDP-D-mannose + H2O -> GDP + H+ + D-Mannose in the cytosol. GDP-mannose mannosyl hydrolase, encoded by WP_131828556.1.
- GDP-D-mannose + H2O -> GMP + 2 H+ + D-Mannose 1-phosphate in the cytosol. GDP-mannose phyrophosphatase (EC 3.6.1.-, 3.6.1.21), encoded by WP_020883075.1.
- GDP + H+ + D-Mannose 1-phosphate -> GDP-D-mannose + Phosphate in the cytosol. Mannose-1-phosphate guanylyltransferase (GDP) (EC 2.7.7.22), encoded by WP_014170815.1.

Genes: WP_010426706.1, WP_014169427.1, WP_014169575.1, WP_014171297.1, WP_020884521.1, WP_192851935.1, WP_003857954.1, WP_079231708.1, WP_014168632.1, WP_020885244.1, WP_049023070.1, WP_020882447.1, WP_079231359.1, WP_020885200.1, WP_014170435.1, WP_032669980.1, WP_044857049.1, WP_079231505.1, WP_014170452.1, WP_020883269.1, WP_131828556.1, WP_020883075.1, WP_079231554.1, WP_020883936.1, WP_014170815.1, WP_020883019.1, WP_008501985.1, WP_014171789.1, WP_049023067.1, WP_020883531.1, WP_049023069.1, WP_025205419.1, WP_014168630.1, WP_014172099.1, WP_014171656.1, WP_020884883.1, WP_079231991.1, WP_049023068.1